AGORA2 Streptococcus agalactiae BSU260: Pyruvate metabolism
Organism: Streptococcus agalactiae BSU260
23 reactions and 37 genes.

reaction | equation | compartment | EC | gene rule | PMID
AACGLYDH: aldehyde dehydrogenase (aminoacetaldehyde, nad[c]) | Aminoacetaldehyde + Water + Nicotinamide adenine dinucleotide <-> Glycine + 2 proton + Nicotinamide adenine dinucleotide - reduced | cytosol | 1.2.1.3 | WP_000323650.1 | -
ACKr: acetate kinase | Acetate + ATP <-> Acetyl phosphate + ADP | cytosol | 2.7.2.1 | WP_000047535.1 or SAG0100_RS119695 | -
PTAr: phosphotransacetylase | Acetyl-CoA + hydrogenphosphate <-> Acetyl phosphate + Coenzyme A | cytosol | 2.3.1.8 | WP_032455382.1 or SAG0100_RS117755 | -
ACTD: acetoin dehydrogenase | (R)-Acetoin + Nicotinamide adenine dinucleotide -> Diacetyl + proton + Nicotinamide adenine dinucleotide - reduced | cytosol | 1.1.1.5 | SAG0100_RS115650 | -
ACTNR: (R)-Acetoin racemase | (R)-Acetoin <-> (S)-Acetoin | cytosol | - | WP_000106179.1 or SAG0100_RS115890 | -
ALCD19: alcohol dehydrogenase (glycerol) | D-Glyceraldehyde + proton + Nicotinamide adenine dinucleotide - reduced <-> Glycerol + Nicotinamide adenine dinucleotide | cytosol | 1.1.1.1 | QOR44_RS07990 [WP_001200719.1] or SAG0100_RS116870 or SAG0100_RS116875 | -
LACL: S lactate acetaldehyde lyase formate forming | L-lactate -> Acetaldehyde + Formate | cytosol | - | SAG0100_RS118805 | -
ACALD: acetaldehyde dehydrogenase (acetylating) | Acetaldehyde + Coenzyme A + Nicotinamide adenine dinucleotide <-> Acetyl-CoA + proton + Nicotinamide adenine dinucleotide - reduced | cytosol | 1.2.1.10 | SAG0100_RS116870 | -
ACCOACL: Acetyl-CoA:carbon-dioxide ligase (ADP-forming) | Acetyl-CoA + Carboxybiotin-carboxyl-carrier protein -> Holocarboxylase (biotin covalent bound to Lys residue of apoC) + Malonyl-CoA | cytosol | 6.4.1.2 | SAG0100_RS120325 and SAG0100_RS120320 | -
L_LACD: L-Lactate dehydrogenase, irreversible | 2 Ferricytochrome c + L-lactate -> 2 Ferrocytochrome C + 2 proton + Pyruvate | cytosol | - | SAG0100_RS113980 or WP_000197049.1 or SAG0100_RS120135 or QOR44_RS04470 [WP_000127487.1] | -
ACHBS: 2-aceto-2-hydroxybutanoate synthase | 2-Oxobutanoate + proton + Pyruvate -> (S)-2-Aceto-2-hydroxybutanoate + Carbon dioxide | cytosol | 2.2.1.6 | WP_000140346.1 | -
LDH_D: D-Lactate Dehydrogenase | D-lactate + Nicotinamide adenine dinucleotide <-> proton + Nicotinamide adenine dinucleotide - reduced + Pyruvate | cytosol | 1.1.1.28 | SAG0100_RS115115 or SAG0100_RS115115 | -
PFL: pyruvate formate lyase | Coenzyme A + Pyruvate -> Acetyl-CoA + Formate | cytosol | 2.3.1.54 | (SAG0100_RS121245 or SAG0100_RS113450) or (SAG0100_RS121215 or SAG0100_RS111965) | -
L_LACD2: L-Lactate dehydrogenase (ubiquinone) | L-lactate + Ubiquinone-8 -> Pyruvate + Ubiquinol-8 | cytosol | 1.1.2.3 | SAG0100_RS120135 or WP_000197049.1 or SAG0100_RS113980 or QOR44_RS04470 [WP_000127487.1] | -
L_LACD3: L-Lactate dehydrogenase (menaquinone) | L-lactate + Menaquinone 8 -> Menaquinol 8 + Pyruvate | cytosol | 1.1.2.3 | QOR44_RS04470 [WP_000127487.1] or SAG0100_RS120135 or WP_000197049.1 or SAG0100_RS113980 | -
ME2: Malic Enzyme (NADP) | L-malate + Nicotinamide adenine dinucleotide phosphate -> Carbon dioxide + Nicotinamide adenine dinucleotide phosphate - reduced + Pyruvate | cytosol | 1.1.1.40 | SAG0100_RS116335 | -
PPCr: phosphoenolpyruvate carboxylase, reversible | proton + Oxaloacetate + hydrogenphosphate <-> Carbon dioxide + Water + Phosphoenolpyruvate | cytosol | 4.1.1.31 | SAG0100_RS114800 or WP_000019267.1 | -
DHAPT: Dihydroxyacetone phosphotransferase | glycerone + Phosphoenolpyruvate -> Dihydroxyacetone phosphate + Pyruvate | cytosol | 2.7.1.121 | SAG0100_RS113085 or SAG0100_RS113085 or SAG0100_RS113080 or SAG0100_RS113075 | -
PPIACPT: Pyrophosphate:acetate phosphotransferase | Acetate + Diphosphate -> Acetyl phosphate + hydrogenphosphate | cytosol | - | SAG0100_RS119075 or WP_000237848.1 or SAG0100_RS119275 or arcC [WP_001074357.1] | -
D_LACD: D-Lactate dehydrogenase irreversible | 2 Ferricytochrome c + D-lactate -> 2 Ferrocytochrome C + 2 proton + Pyruvate | cytosol | 1.1.2.4, 1.1.2.5 | SAG0100_RS115115 | -
GLYOX: Hydroxyacylglutathione Hydrolase | Water + (R)-S-lactoylglutathionate(1-) -> Reduced glutathione + proton + D-lactate | cytosol | 3.1.2.6 | SAG0100_RS115655 | -
LGTHL: Lactoylglutathione Lyase | Reduced glutathione + methylglyoxal -> (R)-S-lactoylglutathionate(1-) | cytosol | 4.4.1.5 | gloA [WP_001116199.1] or SAG0100_RS112345 | -
LDH_D2: D-lactate dehydrogenase | D-lactate + Ubiquinone-8 -> Pyruvate + Ubiquinol-8 | cytosol | 1.1.2.4 | SAG0100_RS115115 | -